Klebsiella_pneumoniae_MGH_78578_SEED_model (yw595/SEED): Ubiquinone Biosynthesis
Organism: Klebsiella pneumoniae subsp. pneumoniae MGH 78578
6 reactions and 9 genes.

1. 2-octaprenyl-6-methoxyphenol hydroxylase
   O2 + 2-Octaprenyl-6-methoxyphenol -> H2O + 2-Octaprenyl-6-methoxy-1,4-benzoquinone  (cytosol)
   Genes: peg.3348

2. rxn03397, EC 2.1.1.-
   S-Adenosyl-L-methionine + 2-Octaprenyl-6-methoxy-1,4-benzoquinone -> S-Adenosyl-homocysteine + H+ + 2-Octaprenyl-3-methyl-6-methoxy-1,4-benzoquinone  (cytosol)
   Genes: peg.4362

3. 2-Octaprenyl-3-methyl-6-methoxy-1,4-benzoquinone ,NADPH2:oxygen, EC 1.14.13.-
   NADPH + O2 + 2-Octaprenyl-3-methyl-6-methoxy-1,4-benzoquinone -> H2O + NADP + 2-Octaprenyl-3-methyl-5-hydroxy-6-methoxy-1,4-benzoquinone  (cytosol)
   Genes: peg.3347

4. Hydroxybenzoate octaprenyltransferase, EC 2.5.1.-
   4-Hydroxybenzoate + Farnesylfarnesylgeraniol -> PPi + 3-Octaprenyl-4-hydroxybenzoate  (cytosol)
   Genes: peg.4446

5. Octaprenyl-hydroxybenzoate decarboxylase, EC 4.1.1.-
   H+ + 3-Octaprenyl-4-hydroxybenzoate -> CO2 + 2-Octaprenylphenol  (cytosol)
   Genes: (peg.1180) or (peg.2711) or (peg.3096) or (peg.4370)

6. rxn03394, EC 1.14.13.-
   NADPH + O2 + H+ + 2-Octaprenylphenol -> H2O + NADP + 2-Octaprenyl-6-hydroxyphenol  (cytosol)
   Genes: peg.4364

Genes: peg.3347, peg.1180, peg.2711, peg.3096, peg.4370, peg.4364, peg.3348, peg.4362, peg.4446